Lysine metabolism in Saccharomyces cerevisiae S288C
Subsystem of The Consensus Genome-Scale Metabolic Model of Yeast (hongzhonglu/digital_cell_course), a genome-scale metabolic model of Saccharomyces cerevisiae S288C. It holds 7 reactions and 10 genes.

- 2-oxoadipic acid + L-glutamate <-> 2-oxoglutarate + L-2-aminoadipate in the cytoplasm. 2-aminoadipate transaminase (EC 2.6.1.39, 2.6.1.57, 2.6.1.7), encoded by YER152C or ARO8 or BNA3. PMID 10714900, 19342587.
- ATP + H+ + L-2-aminoadipate + NADPH -> AMP + diphosphate + L-allysine + NADP(+) in the cytoplasm. L-aminoadipate-semialdehyde dehydrogenase (NADPH) (EC 1.2.1.31, 1.2.1.95, 2.7.8.7), encoded by LYS2 and LYS5. PMID 3928261.
- H+ + L-allysine + L-glutamate + NADPH -> H2O + L-saccharopine + NADP(+) in the cytoplasm. saccharopine dehydrogenase (NADP, L-glutamate forming) (EC 1.5.1.10), encoded by LYS9. PMID 3123231.
- H2O + L-saccharopine + NAD -> 2-oxoglutarate + H+ + L-lysine + NADH in the cytoplasm. saccharopine dehydrogenase (NAD, L-lysine forming) (EC 1.5.1.7), encoded by LYS1. PMID 3928261.
- homocitrate <-> but-1-ene-1,2,4-tricarboxylic acid + H2O in the mitochondrion. 2-methylcitrate dehydratase (EC 4.2.1.36), encoded by LYS4. PMID 5908136. MetaNetX ID curated (PR #220)
- but-1-ene-1,2,4-tricarboxylic acid + H2O <-> homoisocitrate in the mitochondrion. homoacontinate hydratase (EC 4.2.1.36), encoded by ACO2 or LYS4. PMID 2507177.
- homoisocitrate + NAD -> 2-oxoadipic acid + carbon dioxide + NADH in the mitochondrion. homoisocitrate dehydrogenase (EC 1.1.1.87), encoded by LYS12. PMID 10714900. model.S(606,430) curated (PR #222)